Butanoate metabolism in an organism or community that the file does not name
Subsystem of NT5001 (franciscozorrilla/melanie_screen_GEMs), a genome-scale metabolic model of an organism or community that the file does not name. It holds 3 reactions and 3 genes.
The model file names no subsystems; reactions are grouped by the subsystem or pathway that their identifiers have in BiGG, VMH, KEGG or MetaCyc, so a group may be only a fragment of its pathway.

1. Butyrate kinase, EC 2.7.2.7
   ATP + Butyrate (n-C4:0) => ADP + Butanoyl phosphate  (cytosol)
   Genes: NZ_AP025240_1_1446

2. Phosphate butyryltransferase, EC 2.3.1.19
   Butanoyl-CoA + Phosphate <=> CoA + Butanoyl phosphate  (cytosol)
   Genes: NZ_AP025240_1_1445

3. HCO3 equilibration reaction, EC 4.2.1.1
   CO2 + H2O <=> H+ + Bicarbonate  (cytosol)
   Genes: NZ_AP025240_1_393 (can also be spontaneous)